A KEGG organism pathway
Organism: Calothrix sp. PCC 7507 (Prokaryotes > Bacteria > Cyanobacteriota > Calothrix)
Derived from the reference map by orthology, which does not show that the pathway is active here.

Reaction sequence 1 (genes listed for only part of it):
1) Glycine => L-Serine. 5,10-Methylenetetrahydrofolate + Glycine + H2O <=> Tetrahydrofolate + L-Serine (R00945, EC 2.1.2.1). Catalysed by glycine hydroxymethyltransferase: Cal7507_3782.
2) L-Serine => Hydroxypyruvate. L-Serine + Glyoxylate <=> Hydroxypyruvate + Glycine (R00588, EC 2.6.1.45). Catalysed by alanine-glyoxylate transaminase / serine-glyoxylate transaminase / serine-pyruvate transaminase: Cal7507_0547.
3) Hydroxypyruvate => D-Glycerate. Reaction R01388. No gene is listed for this step.
4) D-Glycerate => 2-Phospho-D-glycerate. Reaction R08572. No gene is listed for this step.
5) 2-Phospho-D-glycerate <=> Phosphoenolpyruvate. 2-Phospho-D-glycerate <=> Phosphoenolpyruvate + H2O (R00658, EC 4.2.1.11). Catalysed by enolase 1/2/3: Cal7507_2132.
6) Phosphoenolpyruvate => Oxaloacetate. Orthophosphate + Oxaloacetate <=> H2O + Phosphoenolpyruvate + CO2 (R00345, EC 4.1.1.31). Catalysed by phosphoenolpyruvate carboxylase: Cal7507_6141.
7) Oxaloacetate => (S)-Malate. (S)-Malate + NAD+ <=> Oxaloacetate + NADH + H+ (R00342, EC 1.1.1.37). Catalysed by malate dehydrogenase: Cal7507_2202.
8) (S)-Malate => L-Malyl-CoA. Reaction R01256. No gene is listed for this step.
9) L-Malyl-CoA => Glyoxylate. Reaction R00473. No gene is listed for this step.
10) Glyoxylate => Glycine. Reaction R00588 (Cal7507_0547), as in step 2 of reaction sequence 1.

Reaction sequence 2 (genes listed for only part of it):
1) Formaldehyde => Glycerone. Reaction R01440. No gene is listed for this step.
2) Glycerone => Glycerone phosphate. Reaction R01011. No gene is listed for this step.
3) Glycerone phosphate <=> D-Fructose 1,6-bisphosphate. D-Fructose 1,6-bisphosphate <=> Glycerone phosphate + D-Glyceraldehyde 3-phosphate (R01068, EC 4.1.2.13). Catalysed by fructose-bisphosphate aldolase, class II: Cal7507_0397; fructose-bisphosphate aldolase, class I: Cal7507_5192.
4) D-Fructose 1,6-bisphosphate => D-Fructose 6-phosphate. D-Fructose 1,6-bisphosphate + H2O <=> D-Fructose 6-phosphate + Orthophosphate (R00762, EC 3.1.3.11). Catalysed by fructose-1,6-bisphosphatase I: Cal7507_4558; fructose-1,6-bisphosphatase II / sedoheptulose-1,7-bisphosphatase: Cal7507_1915.

Further reactions:
Acetate <=> Acetyl phosphate. ATP + Acetate <=> ADP + Acetyl phosphate (R00315, EC 2.7.2.1). Catalysed by acetate kinase: Cal7507_3125.
Acetate <=> Acetyl-CoA. ATP + Acetate + CoA <=> AMP + Diphosphate + Acetyl-CoA (R00235, EC 6.2.1.1). Catalysed by acetyl-CoA synthetase: Cal7507_3161.
5-Amino-6-(1-D-ribitylamino)uracil => 5-Amino-5-(4-hydroxybenzyl)-6-(D-ribitylimino)-5,6-dihydrouracil. 5-Amino-6-(1-D-ribitylamino)uracil + L-Tyrosine + S-Adenosyl-L-methionine <=> 5-Amino-5-(4-hydroxybenzyl)-6-(D-ribitylimino)-5,6-dihydrouracil + Iminoglycine + L-Methionine + 5'-Deoxyadenosine (R12161, EC 2.5.1.147). Catalysed by 5-amino-6-(D-ribitylamino)uracil---L-tyrosine 4-hydroxyphenyl transferase: Cal7507_2039.
5-Amino-5-(4-hydroxybenzyl)-6-(D-ribitylimino)-5,6-dihydrouracil => 7,8-Didemethyl-8-hydroxy-5-deazariboflavin. 5-Amino-5-(4-hydroxybenzyl)-6-(D-ribitylimino)-5,6-dihydrouracil + S-Adenosyl-L-methionine <=> 7,8-Didemethyl-8-hydroxy-5-deazariboflavin + Ammonia + L-Methionine + 5'-Deoxyadenosine (R12162, EC 4.3.1.32). Catalysed by 7,8-didemethyl-8-hydroxy-5-deazariboflavin synthase: Cal7507_3054.
(2R)-O-Phospho-3-sulfolactate => (2R)-3-Sulfolactate. (2R)-O-Phospho-3-sulfolactate + H2O <=> (2R)-3-Sulfolactate + Orthophosphate (R05789, EC 3.1.3.71). Catalysed by 2-phosphosulfolactate phosphatase: Cal7507_0500, Cal7507_3310.
(2R)-3-Sulfolactate => 3-Sulfopyruvate. (2R)-3-Sulfolactate + NAD+ <=> 3-Sulfopyruvate + NADH + H+ (R07136, EC 1.1.1.37). Catalysed by malate dehydrogenase: Cal7507_2202.
3-Phospho-D-glycerate => 3-Phosphonooxypyruvate. 3-Phospho-D-glycerate + NAD+ <=> 3-Phosphonooxypyruvate + NADH + H+ (R01513, EC 1.1.1.95). Catalysed by D-3-phosphoglycerate dehydrogenase / 2-oxoglutarate reductase: Cal7507_3869.
L-Serine => 5,10-Methylenetetrahydromethanopterin. L-Serine + 5,6,7,8-Tetrahydromethanopterin <=> 5,10-Methylenetetrahydromethanopterin + Glycine + H2O (R09099, EC 2.1.2.1). Catalysed by glycine hydroxymethyltransferase: Cal7507_3782.
2-Phospho-D-glycerate <=> 3-Phospho-D-glycerate (R01518, EC 5.4.2.12). Catalysed by 2,3-bisphosphoglycerate-independent phosphoglycerate mutase: Cal7507_3482.
Pyruvate => Phosphoenolpyruvate. ATP + Pyruvate + H2O <=> AMP + Phosphoenolpyruvate + Orthophosphate (R00199, EC 2.7.9.2). Catalysed by pyruvate, water dikinase: Cal7507_1974, Cal7507_3457, Cal7507_4645.
S-(Hydroxymethyl)glutathione => S-Formylglutathione. S-(Hydroxymethyl)glutathione + NAD+ <=> S-Formylglutathione + NADH + H+ (R06983, EC 1.1.1.284). Catalysed by S-(hydroxymethyl)glutathione dehydrogenase / alcohol dehydrogenase: Cal7507_2793.
S-Formylglutathione => Formate. S-Formylglutathione + H2O <=> Formate + Glutathione (R00527, EC 3.1.2.12). Catalysed by S-formylglutathione hydrolase: Cal7507_2794.

The pathway described above: Methane metabolism - Calothrix sp. PCC 7507
KEGG pathway calo00680
Class: Metabolism > Energy metabolism
